SRR22360818_bin.16 (ParkinsonLab/Chicken_microbiome), a genome-scale metabolic model of an organism or community that the file does not name: subsystems with one or two reactions (part 2 of 2)

tetrahydrofolate biosynthesis II
- ATP + L-Glutamate + 10-Formyltetrahydrofolate => Phosphate + H+ + ADP + 10-Formyl-THF-L-glutamate in the cytosol. 10-Formyltetrahydrofolate:L-glutamate ligase (ADP-forming) (EC 6.3.2.12), encoded by k141_8462_1880_3082.
- ATP + L-Glutamate + Dihydropteroate => Phosphate + H+ + ADP + Dihydrofolate in the cytosol. 7,8-dihydropteroate:L-glutamate ligase (ADP-forming) (EC 6.3.2.12), encoded by k141_8462_1880_3082.

tetrahydrofolate biosynthesis
- ATP + L-Glutamate + 10-Formyltetrahydrofolate => Phosphate + H+ + ADP + 10-Formyl-THF-L-glutamate in the cytosol. 10-Formyltetrahydrofolate:L-glutamate ligase (ADP-forming) (EC 6.3.2.12), encoded by k141_8462_1880_3082.
- ATP + L-Glutamate + Dihydropteroate => Phosphate + H+ + ADP + Dihydrofolate in the cytosol. 7,8-dihydropteroate:L-glutamate ligase (ADP-forming) (EC 6.3.2.12), encoded by k141_8462_1880_3082.

FOLATE-SYN-GS1
- ATP + L-Glutamate + 10-Formyltetrahydrofolate => Phosphate + H+ + ADP + 10-Formyl-THF-L-glutamate in the cytosol. 10-Formyltetrahydrofolate:L-glutamate ligase (ADP-forming) (EC 6.3.2.12), encoded by k141_8462_1880_3082.
- ATP + L-Glutamate + Dihydropteroate => Phosphate + H+ + ADP + Dihydrofolate in the cytosol. 7,8-dihydropteroate:L-glutamate ligase (ADP-forming) (EC 6.3.2.12), encoded by k141_8462_1880_3082.

L-glutamate degradation IX (via 4-aminobutanoate)
- H+ + L-Cysteate => CO2 + Taurine in the cytosol. 3-Sulfo-L-alanine carboxy-lyase (taurine-forming) (EC 4.1.1.29), encoded by k141_69938_4159_5307.

taurine biosynthesis I
- H+ + L-Cysteate => CO2 + Taurine in the cytosol. 3-Sulfo-L-alanine carboxy-lyase (taurine-forming) (EC 4.1.1.29), encoded by k141_69938_4159_5307.

chorismate biosynthesis from 3-dehydroquinate
- Phosphoenolpyruvate + 3-phosphoshikimate <=> Phosphate + 5-O--1-Carboxyvinyl-3-phosphoshikimate in the cytosol. Phosphoenolpyruvate:3-phosphoshikimate 5-O-(1-carboxyvinyl)-transferase (EC 2.5.1.19), encoded by k141_74970_8948_10198.
- 5-O--1-Carboxyvinyl-3-phosphoshikimate => Phosphate + Chorismate in the cytosol. 5-O-(1-Carboxyvinyl)-3-phosphoshikimate phosphate-lyase (chorismate-forming) (EC 4.2.3.5, 4.6.1.4), encoded by k141_74970_6478_7527.

L-tyrosine biosynthesis II
- Oxaloacetate + Pretyrosine <=> L-Aspartate + Prephenate in the cytosol. L-arogenate:2-oxoglutarate aminotransferase (EC 2.6.1.78), encoded by k141_53393_15091_16206.
- 2-Oxoglutarate + Pretyrosine <=> L-Glutamate + Prephenate in the cytosol. L-arogenate:2-oxoglutarate aminotransferase (EC 2.6.1.79), encoded by k141_53393_15073_16215.

L-phenylalanine biosynthesis II
- Oxaloacetate + Pretyrosine <=> L-Aspartate + Prephenate in the cytosol. L-arogenate:2-oxoglutarate aminotransferase (EC 2.6.1.78), encoded by k141_53393_15091_16206.
- 2-Oxoglutarate + Pretyrosine <=> L-Glutamate + Prephenate in the cytosol. L-arogenate:2-oxoglutarate aminotransferase (EC 2.6.1.79), encoded by k141_53393_15073_16215.

L-tyrosine biosynthesis III
- Oxaloacetate + Pretyrosine <=> L-Aspartate + Prephenate in the cytosol. L-arogenate:2-oxoglutarate aminotransferase (EC 2.6.1.78), encoded by k141_53393_15091_16206.
- 2-Oxoglutarate + Pretyrosine <=> L-Glutamate + Prephenate in the cytosol. L-arogenate:2-oxoglutarate aminotransferase (EC 2.6.1.79), encoded by k141_53393_15073_16215.

L-idonate degradation
- NAD + GLCN <=> H+ + NADH + 5-Dehydrogluconate in the cytosol. D-Gluconate:NAD+ 5-oxidoreductase (EC 1.1.1.69), encoded by k141_8349_12441_13214.
- NADP + GLCN <=> H+ + NADPH + 5-Dehydrogluconate in the cytosol. D-Gluconate:NADP+ 5-oxidoreductase (EC 1.1.1.69), encoded by k141_8349_12441_13214.

L-methionine biosynthesis I
- L-Homoserine + Succinyl-CoA => CoA + O-Succinyl-L-homoserine in the cytosol. Succinyl-CoA:L-homoserine O-succinyltransferase (EC 2.3.1.46), encoded by k141_65881_645_1565.

3-dehydroquinate biosynthesis I
- H2O + Phosphoenolpyruvate + D-Erythrose4-phosphate => Phosphate + DAHP in the cytosol. Phosphoenolpyruvate:D-erythrose-4-phosphate C-(1-carboxyvinyl)transferase (phosphate hydrolysing, 2-carboxy-2-oxoethyl-forming) (EC 2.5.1.54, 4.1.2.15), encoded by k141_55438_2911_3897.
- DAHP => Phosphate + 5-Dehydroquinate in the cytosol. 2-Dehydro-3-deoxy-D-arabino-heptonate 7-phosphate phosphate-lyase (cyclyzing) (EC 4.2.3.4, 4.6.1.3), encoded by k141_74970_5429_6442.

L-lysine biosynthesis V
- 2-Oxoglutarate + L-2-Aminoadipate <=> L-Glutamate + 2-Oxoadipate in the cytosol. L-2-Aminoadipate:2-oxoglutarate aminotransferase (EC 2.6.1.39), encoded by k141_53393_15091_16206.

L-lysine degradation V
- 2-Oxoglutarate + L-2-Aminoadipate <=> L-Glutamate + 2-Oxoadipate in the cytosol. L-2-Aminoadipate:2-oxoglutarate aminotransferase (EC 2.6.1.39), encoded by k141_53393_15091_16206.

N-acetyl-D-galactosamine degradation
- H2O + N-Acetyl-D-glucosamine 6-phosphate => D-Glucosamine phosphate + Acetate in the cytosol. N-Acetyl-D-glucosamine-6-phosphate amidohydrolase (EC 3.5.1.25, 3.5.1.80), encoded by k141_24507_6584_7666.
- H2O + N-Acetyl-D-galactosamine 6-phosphate <=> Acetate + D-Galactosamine 6-phosphate in the cytosol. N-Acetyl-D-galactosamine 6-phosphate amidohydrolase (EC 3.5.1.25, 3.5.1.80), encoded by k141_24507_6584_7666.

D-galactosamine and N-acetyl-D-galactosamine degradation
- H2O + N-Acetyl-D-glucosamine 6-phosphate => D-Glucosamine phosphate + Acetate in the cytosol. N-Acetyl-D-glucosamine-6-phosphate amidohydrolase (EC 3.5.1.25, 3.5.1.80), encoded by k141_24507_6584_7666.
- H2O + N-Acetyl-D-galactosamine 6-phosphate <=> Acetate + D-Galactosamine 6-phosphate in the cytosol. N-Acetyl-D-galactosamine 6-phosphate amidohydrolase (EC 3.5.1.25, 3.5.1.80), encoded by k141_24507_6584_7666.

CMP-legionaminate biosynthesis I
- D-Glucosamine1-phosphate <=> D-Glucosamine phosphate in the cytosol. D-Glucosamine 1-phosphate 1,6-phosphomutase (EC 5.4.2.10), encoded by k141_4878_13522_12143.

dTDP-D-forosamine biosynthesis
- Glucose-1-phosphate + TTP <=> PPi + dTDPglucose in the cytosol. dTTP:alpha-D-glucose-1-phosphate thymidylyltransferase (EC 2.7.7.24), encoded by k141_77601_2295_1429.

dTDP-D-desosamine biosynthesis
- Glucose-1-phosphate + TTP <=> PPi + dTDPglucose in the cytosol. dTTP:alpha-D-glucose-1-phosphate thymidylyltransferase (EC 2.7.7.24), encoded by k141_77601_2295_1429.

dTDP-3-acetamido-alpha-D-fucose biosynthesis
- Glucose-1-phosphate + TTP <=> PPi + dTDPglucose in the cytosol. dTTP:alpha-D-glucose-1-phosphate thymidylyltransferase (EC 2.7.7.24), encoded by k141_77601_2295_1429.

dTDP-D-olivose, dTDP-D-oliose and dTDP-D-mycarose biosynthesis
- Glucose-1-phosphate + TTP <=> PPi + dTDPglucose in the cytosol. dTTP:alpha-D-glucose-1-phosphate thymidylyltransferase (EC 2.7.7.24), encoded by k141_77601_2295_1429.

dTDP-L-olivose biosynthesis
- Glucose-1-phosphate + TTP <=> PPi + dTDPglucose in the cytosol. dTTP:alpha-D-glucose-1-phosphate thymidylyltransferase (EC 2.7.7.24), encoded by k141_77601_2295_1429.

dTDP-L-mycarose biosynthesis
- Glucose-1-phosphate + TTP <=> PPi + dTDPglucose in the cytosol. dTTP:alpha-D-glucose-1-phosphate thymidylyltransferase (EC 2.7.7.24), encoded by k141_77601_2295_1429.

dTDP-L-megosamine biosynthesis
- Glucose-1-phosphate + TTP <=> PPi + dTDPglucose in the cytosol. dTTP:alpha-D-glucose-1-phosphate thymidylyltransferase (EC 2.7.7.24), encoded by k141_77601_2295_1429.

dTDP-4-O-demethyl-beta-L-noviose biosynthesis
- Glucose-1-phosphate + TTP <=> PPi + dTDPglucose in the cytosol. dTTP:alpha-D-glucose-1-phosphate thymidylyltransferase (EC 2.7.7.24), encoded by k141_77601_2295_1429.

dTDP-D-beta-fucofuranose biosynthesis
- Glucose-1-phosphate + TTP <=> PPi + dTDPglucose in the cytosol. dTTP:alpha-D-glucose-1-phosphate thymidylyltransferase (EC 2.7.7.24), encoded by k141_77601_2295_1429.

dTDP-N-acetylthomosamine biosynthesis
- Glucose-1-phosphate + TTP <=> PPi + dTDPglucose in the cytosol. dTTP:alpha-D-glucose-1-phosphate thymidylyltransferase (EC 2.7.7.24), encoded by k141_77601_2295_1429.

dTDP-N-acetylviosamine biosynthesis
- Glucose-1-phosphate + TTP <=> PPi + dTDPglucose in the cytosol. dTTP:alpha-D-glucose-1-phosphate thymidylyltransferase (EC 2.7.7.24), encoded by k141_77601_2295_1429.

dTDP-3-acetamido-3,6-dideoxy-alpha-D-glucose biosynthesis
- Glucose-1-phosphate + TTP <=> PPi + dTDPglucose in the cytosol. dTTP:alpha-D-glucose-1-phosphate thymidylyltransferase (EC 2.7.7.24), encoded by k141_77601_2295_1429.
- L-Glutamate + dTDP-3-oxo-6-deoxy-D-glucose <=> 2-Oxoglutarate + dTDP-3-amino-3,6-dideoxy-D-glucose in the cytosol. dTDP-3-amino-3,6-dideoxy-alpha-D-glucopyranose:2-oxoglutarate aminotransferase (EC 2.6.1.89), encoded by k141_29013_5704_4613.

dTDP-6-deoxy-alpha-D-allose biosynthesis
- Glucose-1-phosphate + TTP <=> PPi + dTDPglucose in the cytosol. dTTP:alpha-D-glucose-1-phosphate thymidylyltransferase (EC 2.7.7.24), encoded by k141_77601_2295_1429.

dTDP-alpha-D-mycaminose biosynthesis
- Glucose-1-phosphate + TTP <=> PPi + dTDPglucose in the cytosol. dTTP:alpha-D-glucose-1-phosphate thymidylyltransferase (EC 2.7.7.24), encoded by k141_77601_2295_1429.
- L-Glutamate + dTDP-3-oxo-6-deoxy-D-glucose <=> 2-Oxoglutarate + dTDP-3-amino-3,6-dideoxy-D-glucose in the cytosol. dTDP-3-amino-3,6-dideoxy-alpha-D-glucopyranose:2-oxoglutarate aminotransferase (EC 2.6.1.89), encoded by k141_29013_5704_4613.

dTDP-beta-L-4-epi-vancosamine biosynthesis
- Glucose-1-phosphate + TTP <=> PPi + dTDPglucose in the cytosol. dTTP:alpha-D-glucose-1-phosphate thymidylyltransferase (EC 2.7.7.24), encoded by k141_77601_2295_1429.

dTDP-beta-L-digitoxose biosynthesis
- Glucose-1-phosphate + TTP <=> PPi + dTDPglucose in the cytosol. dTTP:alpha-D-glucose-1-phosphate thymidylyltransferase (EC 2.7.7.24), encoded by k141_77601_2295_1429.

dTDP-D-ravidosamine and dTDP-4-acetyl-D-ravidosamine biosynthesis
- Glucose-1-phosphate + TTP <=> PPi + dTDPglucose in the cytosol. dTTP:alpha-D-glucose-1-phosphate thymidylyltransferase (EC 2.7.7.24), encoded by k141_77601_2295_1429.

dTDP-L-daunosamine biosynthesis
- Glucose-1-phosphate + TTP <=> PPi + dTDPglucose in the cytosol. dTTP:alpha-D-glucose-1-phosphate thymidylyltransferase (EC 2.7.7.24), encoded by k141_77601_2295_1429.

dTDP-sibirosamine biosynthesis
- Glucose-1-phosphate + TTP <=> PPi + dTDPglucose in the cytosol. dTTP:alpha-D-glucose-1-phosphate thymidylyltransferase (EC 2.7.7.24), encoded by k141_77601_2295_1429.

ethylene glycol biosynthesis (engineered)
- D-Xylonate => H2O + 2-Dehydro-3-deoxy-D-xylonate in the cytosol. D-Xylonate hydro-lyase (EC 4.2.1.82), encoded by k141_5338_1854_199.

D-xylose degradation IV
- D-Xylonate => H2O + 2-Dehydro-3-deoxy-D-xylonate in the cytosol. D-Xylonate hydro-lyase (EC 4.2.1.82), encoded by k141_5338_1854_199.

D-xylose degradation V
- D-Xylonate => H2O + 2-Dehydro-3-deoxy-D-xylonate in the cytosol. D-Xylonate hydro-lyase (EC 4.2.1.82), encoded by k141_5338_1854_199.

D-xylose degradation VI
- D-Xylonate => H2O + 2-Dehydro-3-deoxy-D-xylonate in the cytosol. D-Xylonate hydro-lyase (EC 4.2.1.82), encoded by k141_5338_1854_199.

L-arabinose degradation III
- L-Arabinonate => H2O + 2-Dehydro-3-deoxy-L-pentonate in the cytosol. L-Arabinonate hydro-lyase (EC 4.2.1.25), encoded by k141_5338_1812_163.

L-arabinose degradation V
- L-Arabinonate => H2O + 2-Dehydro-3-deoxy-L-pentonate in the cytosol. L-Arabinonate hydro-lyase (EC 4.2.1.25), encoded by k141_5338_1812_163.

D-arabinose degradation I
- ATP + L-Fuculose => H+ + ADP + L-Fuculose1-phosphate in the cytosol. ATP:L-fuculose 1-phosphotransferase (EC 2.7.1.51), encoded by k141_33117_6458_8017.

fucose degradation
- ATP + L-Fuculose => H+ + ADP + L-Fuculose1-phosphate in the cytosol. ATP:L-fuculose 1-phosphotransferase (EC 2.7.1.51), encoded by k141_33117_6458_8017.

chondroitin sulfate degradation I (bacterial)
- H2O + 4-Deoxy-beta-D-gluc-4-enuronosyl-(1,3)-N-acetyl-D-galactosamine 6-sulfate => H+ + Sulfate + 4-Deoxy-beta-D-gluc-4-enuronosyl-(1,3)-N-acetyl-D-galactosamine in the cytosol. 4-Deoxy-beta-D-gluc-4-enuronosyl-(1,3)-N-acetyl-D-galactosamine-6-sulfate 6-sulfohydrolase (EC 3.1.6.10), encoded by k141_4878_21631_20540.

(S)-propane-1,2-diol degradation
- H+ + ATP + Isobutyrate <=> ADP + 2-Methylpropionyl phosphate in the cytosol. ATP:branched-chain-fatty-acid 1-phosphotransferase (EC 2.7.2.7, 2.7.2.1, 2.7.2.15, 2.7.2.14), encoded by k141_2239_6095_5040.

ISOBILE-BIOSYN
- NAD + Lithocholate <=> H+ + NADH + 3-Oxo-5beta-cholanate in the cytosol. 3alpha-Hydroxy-5beta-cholanate:NAD+ oxidoreductase (EC 1.1.1.52), encoded by k141_47217_12395_13960.
- NAD + Deoxycholate <=> H+ + NADH + (5beta,12alpha)-12-hydroxy-3-oxocholan-24-oate in the cytosol. 3alpha-hydroxycholanate dehydrogenase (NAD+) utilizing DCA (EC 1.1.1.52), encoded by k141_47217_12395_13960.

L-serine biosynthesis I
- 2-Oxoglutarate + phosphoserine <=> L-Glutamate + 3-Phosphonooxypyruvate in the cytosol. 3-Phosphoserine:2-oxoglutarate aminotransferase (EC 2.6.1.52), encoded by k141_39714_12463_11381.
- 2-Oxoglutarate + 4-(Phosphonooxy)-threonine <=> L-Glutamate + 2-Oxo-3-hydroxy-4-phosphobutanoate in the cytosol. O-Phospho-4-hydroxy-L-threonine:2-oxoglutarate aminotransferase (EC 2.6.1.52), encoded by k141_39714_12463_11381.

L-arginine degradation II (AST pathway)
- 2-Oxoglutarate + N2-Succinyl-L-ornithine <=> L-Glutamate + N-Succinyl-L-glutamate 5-semialdehyde in the cytosol. N2-succinyl-L-ornithine:2-oxoglutarate 5-aminotransferase (EC 2.6.1.81), encoded by k141_29698_2023_3192.

PYR-TO-BUT-NADPH
- 2 H+ + NADPH + Acetoacetyl-CoA => NADP + 3-Hydroxybutanoyl-CoA in the cytosol. (S)-3-Hydroxybutanoyl-CoA:NADP+ oxidoreductase (EC 1.1.1.36), encoded by k141_65640_2264_1548.

di-trans,poly-cis-undecaprenyl phosphate biosynthesis
- H2O + Bactoprenyl diphosphate => Phosphate + 2 H+ + Undecaprenylphosphate in the cytosol. Undecaprenyl-diphosphate phosphohydrolase (EC 3.6.1.27), encoded by k141_58987_5286_6089.

L-arabinose degradation I
- L-ribulose-5-phosphate <=> D-Xylulose5-phosphate in the cytosol. L-ribulose-5-phosphate 4-epimerase (EC 5.1.3.4), encoded by k141_67146_2053_1361.

L-lyxose degradation
- L-ribulose-5-phosphate <=> D-Xylulose5-phosphate in the cytosol. L-ribulose-5-phosphate 4-epimerase (EC 5.1.3.4), encoded by k141_67146_2053_1361.

L-ascorbate degradation I (bacterial, anaerobic)
- L-ribulose-5-phosphate <=> D-Xylulose5-phosphate in the cytosol. L-ribulose-5-phosphate 4-epimerase (EC 5.1.3.4), encoded by k141_67146_2053_1361.

L-ascorbate degradation II (bacterial, aerobic)
- L-ribulose-5-phosphate <=> D-Xylulose5-phosphate in the cytosol. L-ribulose-5-phosphate 4-epimerase (EC 5.1.3.4), encoded by k141_67146_2053_1361.

pyrimidine deoxyribonucleotides de novo biosynthesis III
- 5-10-Methylenetetrahydrofolate + dUMP + FADH2 => H+ + FAD + Tetrahydrofolate + dTMP in the cytosol. 5,10-methylenetetrahydrofolate,NADPH:dUMP C-methyltransferase (EC 2.1.1.148), encoded by k141_67064_6948_7694.

arsenate detoxification I
- H2O [cytosol] + ATP [cytosol] + Phosphate [extracellular space] => 2 Phosphate [cytosol] + H+ [cytosol] + ADP [cytosol]. phosphate-transporting ATPase (EC 3.6.3.27, 3.A.1.7.-, 7.3.2.1), encoded by k141_76238_4956_5945.
- H2O [cytosol] + ATP [cytosol] + fe3 [extracellular space] => Phosphate [cytosol] + H+ [cytosol] + ADP [cytosol] + fe3 [cytosol]. ATP phosphohydrolase (ferric-ion-transporting) (EC 3.6.3.30, 7.2.2.e), encoded by k141_22099_1737_346 or k141_35300_6424_5399 or k141_35300_13516_14889 or k141_58253_6236_7504 or k141_9627_9252_11048.

PI-ABC-TRANS
- H2O [cytosol] + ATP [cytosol] + Phosphate [extracellular space] => 2 Phosphate [cytosol] + H+ [cytosol] + ADP [cytosol]. phosphate-transporting ATPase (EC 3.6.3.27, 3.A.1.7.-, 7.3.2.1), encoded by k141_76238_4956_5945.

molybdenum cofactor biosynthesis
- H2O [cytosol] + ATP [cytosol] + Mn2+ [extracellular space] => Phosphate [cytosol] + H+ [cytosol] + ADP [cytosol] + Mn2+ [cytosol]. ABC-type manganese permease complex (EC 3.6.3.35, 3.A.1.15.-, 7.2.2.c), encoded by k141_17489_3294_5957.

arsenate detoxification III (mycothiol)
- H2O [cytosol] + ATP [cytosol] + fe3 [extracellular space] => Phosphate [cytosol] + H+ [cytosol] + ADP [cytosol] + fe3 [cytosol]. ATP phosphohydrolase (ferric-ion-transporting) (EC 3.6.3.30, 7.2.2.e), encoded by k141_22099_1737_346 or k141_35300_6424_5399 or k141_35300_13516_14889 or k141_58253_6236_7504 or k141_9627_9252_11048.

arsenate detoxification II
- H2O [cytosol] + ATP [cytosol] + fe3 [extracellular space] => Phosphate [cytosol] + H+ [cytosol] + ADP [cytosol] + fe3 [cytosol]. ATP phosphohydrolase (ferric-ion-transporting) (EC 3.6.3.30, 7.2.2.e), encoded by k141_22099_1737_346 or k141_35300_6424_5399 or k141_35300_13516_14889 or k141_58253_6236_7504 or k141_9627_9252_11048.

roxarsone degradation I
- H2O [cytosol] + ATP [cytosol] + fe3 [extracellular space] => Phosphate [cytosol] + H+ [cytosol] + ADP [cytosol] + fe3 [cytosol]. ATP phosphohydrolase (ferric-ion-transporting) (EC 3.6.3.30, 7.2.2.e), encoded by k141_22099_1737_346 or k141_35300_6424_5399 or k141_35300_13516_14889 or k141_58253_6236_7504 or k141_9627_9252_11048.

acyl-[acyl-carrier protein] thioesterase pathway
- H2O + Dodecanoyl-ACP => H+ + ACP + ddca in the cytosol. Dodecanoyl-[acyl-carrier-protein] hydrolase (EC 3.1.2.21), encoded by k141_52701_6057_8204.

palmitoleate biosynthesis II (plants and bacteria)
- H2O + Dodecanoyl-ACP => H+ + ACP + ddca in the cytosol. Dodecanoyl-[acyl-carrier-protein] hydrolase (EC 3.1.2.21), encoded by k141_52701_6057_8204.

bacterial bioluminescence
- H2O + Dodecanoyl-ACP => H+ + ACP + ddca in the cytosol. Dodecanoyl-[acyl-carrier-protein] hydrolase (EC 3.1.2.21), encoded by k141_52701_6057_8204.

mycobacterial sulfolipid biosynthesis
- H2O + Dodecanoyl-ACP => H+ + ACP + ddca in the cytosol. Dodecanoyl-[acyl-carrier-protein] hydrolase (EC 3.1.2.21), encoded by k141_52701_6057_8204.

pyrimidine deoxyribonucleotide phosphorylation
- ATP + Deoxynucleoside phosphate <=> ADP + Deoxynucleoside diphosphate in the cytosol. ATP:deoxynucleoside-phosphate phosphotransferase (EC 2.7.4.25, 2.7.4.14, 2.7.4.13), encoded by k141_39816_2223_1567.

alpha-diglucosyldiacylglycerol biosynthesis
- UDP-glucose + 1,2-Diacyl-3-O-(alpha-D-glucopyranosyl)-sn-glycerol <=> UDP + Glcalpha1->2Glcalpha1->3acyl2Gro in the cytosol. UDP-glucose:1,2-diacyl-3-O-(alpha-D-glucopyranosyl)-sn-glycerol (1->2) glucosyltransferase (EC 2.4.1.208), encoded by k141_58793_6318_5329.

tetrapyrrole biosynthesis I (from glutamate)
- ATP + L-Glutamate + tRNA-Glu => PPi + H+ + AMP + L-Glutamyl-tRNA-Glu in the cytosol. L-Glutamate:tRNA(Glu) ligase (AMP-forming) (EC 6.1.1.17), encoded by k141_33333_5142_6551.

vancomycin resistance II
- H2O + Ala-Ala => 2 D-Alanine in the cytosol. D-Ala-D-Ala dipeptidase (EC 3.4.13.22), no gene assigned.

glycogen biosynthesis I (from ADP-D-Glucose)
- branching glycogen => Glycogen in the cytosol. 1,4-alpha-glucan branching enzyme (glycogen -> bglycogen) (EC 2.4.1.18), encoded by k141_24507_683_2203 or k141_58253_3952_5706.
- Amylose <=> Glycogen in the cytosol. 1,4-alpha-glucan branching enzyme (EC 2.4.1.18), encoded by k141_24507_683_2203 or k141_58253_3952_5706.

D-galactarate degradation I
- ATP + Glycerate => H+ + ADP + 2-Phospho-D-glycerate in the cytosol. ATP:(R)-glycerate 2-phosphotransferase (EC 2.7.1.165), encoded by k141_58987_12462_13688.

D-glucarate degradation I
- ATP + Glycerate => H+ + ADP + 2-Phospho-D-glycerate in the cytosol. ATP:(R)-glycerate 2-phosphotransferase (EC 2.7.1.165), encoded by k141_58987_12462_13688.

2-O-alpha-mannosyl-D-glycerate degradation
- ATP + Glycerate => H+ + ADP + 2-Phospho-D-glycerate in the cytosol. ATP:(R)-glycerate 2-phosphotransferase (EC 2.7.1.165), encoded by k141_58987_12462_13688.

2-deoxy-D-ribose degradation II
- ATP + Glycerate => H+ + ADP + 2-Phospho-D-glycerate in the cytosol. ATP:(R)-glycerate 2-phosphotransferase (EC 2.7.1.165), encoded by k141_58987_12462_13688.

photorespiration II
- ATP + Glycerate => H+ + ADP + 2-Phospho-D-glycerate in the cytosol. ATP:(R)-glycerate 2-phosphotransferase (EC 2.7.1.165), encoded by k141_58987_12462_13688.

pyruvate to cytochrome bo oxidase electron transfer
- H2O + Pyruvate + Ubiquinone-8 => CO2 + Acetate + Ubiquinol-8 in the cytosol. pyruvic (cytochrome b1) dehydrogenase (EC 1.2.5.1, 1.2.2.2), encoded by k141_8349_3024_1402.

pyruvate to cytochrome bd oxidase electron transfer
- H2O + Pyruvate + Ubiquinone-8 => CO2 + Acetate + Ubiquinol-8 in the cytosol. pyruvic (cytochrome b1) dehydrogenase (EC 1.2.5.1, 1.2.2.2), encoded by k141_8349_3024_1402.

LNT-DEGRADATION
- H2O [cytosol] + ATP [cytosol] + TRHL [extracellular space] => Phosphate [cytosol] + H+ [cytosol] + ADP [cytosol] + TRHL [cytosol]. ATP phosphohydrolase (disaccharide-importing) (EC 3.6.3.18), encoded by k141_33506_4574_5809.
- H2O [cytosol] + ATP [cytosol] + Stachyose [extracellular space] => Phosphate [cytosol] + H+ [cytosol] + ADP [cytosol] + Stachyose [cytosol]. ATP phosphohydrolase (disaccharide-importing) (EC 3.6.3.18), encoded by k141_33506_4574_5809.

L-arginine degradation IX (arginine:pyruvate transaminase pathway)
- Pyruvate + L-Arginine <=> L-Alanine + 2-Oxo-5-guanidinopentanoate in the cytosol. L-arginine:pyruvate aminotransferase (EC 2.6.1.84), encoded by k141_53393_15091_16206.

L-proline degradation I
- L-Proline + Ubiquinone-8 => H+ + 1-Pyrroline-5-carboxylate + Ubiquinol-8 in the cytosol. proline oxidase (EC 1.5.1.2), encoded by k141_15804_19059_19841.

proline to cytochrome bo oxidase electron transfer
- L-Proline + Ubiquinone-8 => H+ + 1-Pyrroline-5-carboxylate + Ubiquinol-8 in the cytosol. proline oxidase (EC 1.5.1.2), encoded by k141_15804_19059_19841.

(5R)-carbapenem carboxylate biosynthesis
- L-Proline + Ubiquinone-8 => H+ + 1-Pyrroline-5-carboxylate + Ubiquinol-8 in the cytosol. proline oxidase (EC 1.5.1.2), encoded by k141_15804_19059_19841.

methylgallate degradation
- (2R)-2-hydroxy-4-oxopentanedioate <=> Glyoxalate + Pyruvate in the cytosol. D-4-Hydroxy-2-oxoglutarate glyoxylate-lyase (EC 4.1.2.55, 4.1.2.14), no gene assigned.

protocatechuate degradation I (meta-cleavage pathway)
- (2R)-2-hydroxy-4-oxopentanedioate <=> Glyoxalate + Pyruvate in the cytosol. D-4-Hydroxy-2-oxoglutarate glyoxylate-lyase (EC 4.1.2.55, 4.1.2.14), no gene assigned.

L-alanine biosynthesis III
- L-Cysteine + a [ThiI sulfur-carrier protein]-L-cysteine => L-Alanine + a ThiI persulfide in the cytosol. RXN-9787 (EC 2.8.1.7), encoded by k141_15804_17653_16496.
- a ThiI persulfide + Adenylated-ThiS-Proteins + 2 Reducedferredoxin => AMP + a [ThiI sulfur-carrier protein]-L-cysteine + C-terminal Gly-NH-CH(2)-C(O)SH residue + 2 Oxidizedferredoxin in the cytosol. RXN-9788 (EC 2.8.1.7), encoded by k141_15804_17653_16496.

molybdopterin biosynthesis
- L-Cysteine + a [ThiI sulfur-carrier protein]-L-cysteine => L-Alanine + a ThiI persulfide in the cytosol. RXN-9787 (EC 2.8.1.7), encoded by k141_15804_17653_16496.
- a ThiI persulfide + Adenylated-ThiS-Proteins + 2 Reducedferredoxin => AMP + a [ThiI sulfur-carrier protein]-L-cysteine + C-terminal Gly-NH-CH(2)-C(O)SH residue + 2 Oxidizedferredoxin in the cytosol. RXN-9788 (EC 2.8.1.7), encoded by k141_15804_17653_16496.

thiazole component of thiamine diphosphate biosynthesis II
- L-Cysteine + a [ThiI sulfur-carrier protein]-L-cysteine => L-Alanine + a ThiI persulfide in the cytosol. RXN-9787 (EC 2.8.1.7), encoded by k141_15804_17653_16496.
- a ThiI persulfide + Adenylated-ThiS-Proteins + 2 Reducedferredoxin => AMP + a [ThiI sulfur-carrier protein]-L-cysteine + C-terminal Gly-NH-CH(2)-C(O)SH residue + 2 Oxidizedferredoxin in the cytosol. RXN-9788 (EC 2.8.1.7), encoded by k141_15804_17653_16496.

thiazole component of thiamine diphosphate biosynthesis I
- L-Cysteine + a [ThiI sulfur-carrier protein]-L-cysteine => L-Alanine + a ThiI persulfide in the cytosol. RXN-9787 (EC 2.8.1.7), encoded by k141_15804_17653_16496.
- a ThiI persulfide + Adenylated-ThiS-Proteins + 2 Reducedferredoxin => AMP + a [ThiI sulfur-carrier protein]-L-cysteine + C-terminal Gly-NH-CH(2)-C(O)SH residue + 2 Oxidizedferredoxin in the cytosol. RXN-9788 (EC 2.8.1.7), encoded by k141_15804_17653_16496.

[2Fe-2S] iron-sulfur cluster biosynthesis
- L-Cysteine + a [ThiI sulfur-carrier protein]-L-cysteine => L-Alanine + a ThiI persulfide in the cytosol. RXN-9787 (EC 2.8.1.7), encoded by k141_15804_17653_16496.
- a ThiI persulfide + Adenylated-ThiS-Proteins + 2 Reducedferredoxin => AMP + a [ThiI sulfur-carrier protein]-L-cysteine + C-terminal Gly-NH-CH(2)-C(O)SH residue + 2 Oxidizedferredoxin in the cytosol. RXN-9788 (EC 2.8.1.7), encoded by k141_15804_17653_16496.

tRNA-uridine 2-thiolation and selenation (bacteria)
- L-Cysteine + a [ThiI sulfur-carrier protein]-L-cysteine => L-Alanine + a ThiI persulfide in the cytosol. RXN-9787 (EC 2.8.1.7), encoded by k141_15804_17653_16496.
- a ThiI persulfide + Adenylated-ThiS-Proteins + 2 Reducedferredoxin => AMP + a [ThiI sulfur-carrier protein]-L-cysteine + C-terminal Gly-NH-CH(2)-C(O)SH residue + 2 Oxidizedferredoxin in the cytosol. RXN-9788 (EC 2.8.1.7), encoded by k141_15804_17653_16496.

bis(guanylyl molybdopterin) cofactor sulfurylation
- L-Cysteine + a [ThiI sulfur-carrier protein]-L-cysteine => L-Alanine + a ThiI persulfide in the cytosol. RXN-9787 (EC 2.8.1.7), encoded by k141_15804_17653_16496.
- a ThiI persulfide + Adenylated-ThiS-Proteins + 2 Reducedferredoxin => AMP + a [ThiI sulfur-carrier protein]-L-cysteine + C-terminal Gly-NH-CH(2)-C(O)SH residue + 2 Oxidizedferredoxin in the cytosol. RXN-9788 (EC 2.8.1.7), encoded by k141_15804_17653_16496.

cytidylyl molybdenum cofactor sulfurylation
- L-Cysteine + a [ThiI sulfur-carrier protein]-L-cysteine => L-Alanine + a ThiI persulfide in the cytosol. RXN-9787 (EC 2.8.1.7), encoded by k141_15804_17653_16496.
- a ThiI persulfide + Adenylated-ThiS-Proteins + 2 Reducedferredoxin => AMP + a [ThiI sulfur-carrier protein]-L-cysteine + C-terminal Gly-NH-CH(2)-C(O)SH residue + 2 Oxidizedferredoxin in the cytosol. RXN-9788 (EC 2.8.1.7), encoded by k141_15804_17653_16496.

THIAZOLE-SYN-GS1
- L-Cysteine + a [ThiI sulfur-carrier protein]-L-cysteine => L-Alanine + a ThiI persulfide in the cytosol. RXN-9787 (EC 2.8.1.7), encoded by k141_15804_17653_16496.
- a ThiI persulfide + Adenylated-ThiS-Proteins + 2 Reducedferredoxin => AMP + a [ThiI sulfur-carrier protein]-L-cysteine + C-terminal Gly-NH-CH(2)-C(O)SH residue + 2 Oxidizedferredoxin in the cytosol. RXN-9788 (EC 2.8.1.7), encoded by k141_15804_17653_16496.

(1,4)-beta-D-xylan degradation
- 9 H2O + Xylan-b-1-4-e0 => 10 Xylose in the extracellular space. Extracellular xylooligosaccharide degradation (EC 3.2.1.37), encoded by k141_16394_2331_1.